A KEGG organism pathway
Organism: Thermosynechococcus vestitus (Prokaryotes > Bacteria > Cyanobacteriota > Thermosynechococcus) (part 2 of 6)
Genes are placed on KEGG's reference pathway by orthology. The organism may not use every step.

Reaction sequence 9:
(7) meso-2,6-Diaminoheptanedioate <=> L-Lysine. meso-2,6-Diaminoheptanedioate <=> L-Lysine + CO2 (R00451, EC 4.1.1.20). Catalysed by diaminopimelate decarboxylase: lysA (tlr1761).

Reaction sequence 10:
(1) GTP <=> Formamidopyrimidine nucleoside triphosphate. GTP + H2O <=> Formamidopyrimidine nucleoside triphosphate (R00428, EC 3.5.4.16). Catalysed by GTP cyclohydrolase IA: folE (tll1309).
(2) Formamidopyrimidine nucleoside triphosphate <=> 2,5-Diaminopyrimidine nucleoside triphosphate. Formamidopyrimidine nucleoside triphosphate + H2O <=> 2,5-Diaminopyrimidine nucleoside triphosphate + Formate (R05046, EC 3.5.4.16). Catalysed by GTP cyclohydrolase IA: folE.
(3) 2,5-Diaminopyrimidine nucleoside triphosphate <=> 2,5-Diamino-6-(5'-triphosphoryl-3',4'-trihydroxy-2'-oxopentyl)-amino-4-oxopyrimidine (R05048, EC 3.5.4.16). Catalysed by GTP cyclohydrolase IA: folE.
(4) 2,5-Diamino-6-(5'-triphosphoryl-3',4'-trihydroxy-2'-oxopentyl)-amino-4-oxopyrimidine <=> 7,8-Dihydroneopterin 3'-triphosphate. 7,8-Dihydroneopterin 3'-triphosphate + H2O <=> 2,5-Diamino-6-(5'-triphosphoryl-3',4'-trihydroxy-2'-oxopentyl)-amino-4-oxopyrimidine (R04639, EC 3.5.4.16). Catalysed by GTP cyclohydrolase IA: folE.
(5) 7,8-Dihydroneopterin 3'-triphosphate <=> 6-Carboxy-5,6,7,8-tetrahydropterin. 7,8-Dihydroneopterin 3'-triphosphate + H2O <=> 6-Carboxy-5,6,7,8-tetrahydropterin + Acetaldehyde + Triphosphate (R09959, EC 4.1.2.50). Catalysed by 6-pyruvoyltetrahydropterin/6-carboxytetrahydropterin synthase: tll1095.
(6) 6-Carboxy-5,6,7,8-tetrahydropterin <=> 7-Carboxy-7-carbaguanine. 6-Carboxy-5,6,7,8-tetrahydropterin <=> 7-Carboxy-7-carbaguanine + Ammonia (R10002, EC 4.3.99.3). Catalysed by 7-carboxy-7-deazaguanine synthase: ORF_ID:tll0895 (tll0895).
(7) 7-Carboxy-7-carbaguanine <=> 7-Cyano-7-carbaguanine. 2 ATP + Ammonia + 7-Carboxy-7-carbaguanine <=> 2 AMP + 2 Diphosphate + 7-Cyano-7-carbaguanine (R09978, EC 6.3.4.20). Catalysed by 7-cyano-7-deazaguanine synthase: ORF_ID:tlr1732 (tlr1732).
(8) 7-Cyano-7-carbaguanine <=> 7-Aminomethyl-7-carbaguanine. 7-Aminomethyl-7-carbaguanine + 2 NADP+ <=> 7-Cyano-7-carbaguanine + 2 NADPH + 2 H+ (R07605, EC 1.7.1.13). Catalysed by 7-cyano-7-deazaguanine reductase: ORF_ID:tll0218 (tll0218).

Reaction sequence 11:
(1) D-Fructose 6-phosphate <=> D-Glucosamine 6-phosphate. L-Glutamine + D-Fructose 6-phosphate <=> L-Glutamate + D-Glucosamine 6-phosphate (R00768, EC 2.6.1.16). Catalysed by glutamine---fructose-6-phosphate transaminase (isomerizing): glmS (tll1237).
(2) D-Glucosamine 6-phosphate <=> alpha-D-Glucosamine 1-phosphate. alpha-D-Glucosamine 1-phosphate <=> D-Glucosamine 6-phosphate (R02060, EC 5.4.2.10). Catalysed by phosphoglucosamine mutase: tll1772.
(3) alpha-D-Glucosamine 1-phosphate <=> N-Acetyl-alpha-D-glucosamine 1-phosphate. Acetyl-CoA + alpha-D-Glucosamine 1-phosphate <=> CoA + N-Acetyl-alpha-D-glucosamine 1-phosphate (R05332, EC 2.3.1.157). Catalysed by bifunctional UDP-N-acetylglucosamine pyrophosphorylase / glucosamine-1-phosphate N-acetyltransferase: tlr0393.
(4) N-Acetyl-alpha-D-glucosamine 1-phosphate <=> UDP-N-acetyl-alpha-D-glucosamine. UTP + N-Acetyl-alpha-D-glucosamine 1-phosphate <=> Diphosphate + UDP-N-acetyl-alpha-D-glucosamine (R00416, EC 2.7.7.23). Catalysed by bifunctional UDP-N-acetylglucosamine pyrophosphorylase / glucosamine-1-phosphate N-acetyltransferase: tlr0393.
(5) UDP-N-acetyl-alpha-D-glucosamine <=> UDP-N-acetyl-3-(1-carboxyvinyl)-D-glucosamine. Phosphoenolpyruvate + UDP-N-acetyl-alpha-D-glucosamine <=> UDP-N-acetyl-3-(1-carboxyvinyl)-D-glucosamine + Orthophosphate (R00660, EC 2.5.1.7). Catalysed by UDP-N-acetylglucosamine 1-carboxyvinyltransferase: murZ (tll0780).
(6) UDP-N-acetyl-3-(1-carboxyvinyl)-D-glucosamine <=> UDP-N-acetylmuramate. UDP-N-acetylmuramate + NAD+ <=> UDP-N-acetyl-3-(1-carboxyvinyl)-D-glucosamine + NADH + H+ (R03191, EC 1.3.1.98). Catalysed by UDP-N-acetylmuramate dehydrogenase: tll0370. Alternatively: UDP-N-acetylmuramate + NADP+ <=> UDP-N-acetyl-3-(1-carboxyvinyl)-D-glucosamine + NADPH + H+ (R03192, EC 1.3.1.98). Catalysed by UDP-N-acetylmuramate dehydrogenase: tll0370.

Reaction sequence 12:
(1) Chorismate <=> Anthranilate. Chorismate + Ammonia <=> Anthranilate + Pyruvate + H2O (R00985, EC 4.1.3.27). Catalysed by anthranilate synthase component I: trpE (tll1672); anthranilate synthase component II: trpG (tlr1471). Alternatively: Chorismate + L-Glutamine <=> Anthranilate + Pyruvate + L-Glutamate (R00986, EC 4.1.3.27). Catalysed by anthranilate synthase component I: trpE; anthranilate synthase component II: trpG.
(2) Anthranilate <=> N-(5-Phospho-D-ribosyl)anthranilate. N-(5-Phospho-D-ribosyl)anthranilate + Diphosphate <=> Anthranilate + 5-Phospho-alpha-D-ribose 1-diphosphate (R01073, EC 2.4.2.18). Catalysed by anthranilate phosphoribosyltransferase: trpD (tll1714).
(3) N-(5-Phospho-D-ribosyl)anthranilate <=> 1-(2-Carboxyphenylamino)-1-deoxy-D-ribulose 5-phosphate (R03509, EC 5.3.1.24). Catalysed by phosphoribosylanthranilate isomerase: trpF (tll2272).
(4) 1-(2-Carboxyphenylamino)-1-deoxy-D-ribulose 5-phosphate <=> Indoleglycerol phosphate. 1-(2-Carboxyphenylamino)-1-deoxy-D-ribulose 5-phosphate <=> Indoleglycerol phosphate + CO2 + H2O (R03508, EC 4.1.1.48). Catalysed by indole-3-glycerol phosphate synthase: trpC (tll0698).
(5) Indoleglycerol phosphate <=> L-Tryptophan. L-Serine + Indoleglycerol phosphate <=> L-Tryptophan + D-Glyceraldehyde 3-phosphate + H2O (R02722, EC 4.2.1.20). Catalysed by tryptophan synthase alpha chain: trpA (tll0439); tryptophan synthase beta chain: trpB (tll2475).

Reaction sequence 13:
(1) L-Aspartate <=> 4-Phospho-L-aspartate. Reaction R00480 (tlr1833), as in step 1 of reaction sequence 9.
(2) 4-Phospho-L-aspartate <=> L-Aspartate 4-semialdehyde. Reaction R02291 (asd), as in step 2 of reaction sequence 9.
(3) L-Aspartate 4-semialdehyde <=> L-Homoserine. L-Homoserine + NAD+ <=> L-Aspartate 4-semialdehyde + NADH + H+ (R01773, EC 1.1.1.3). Catalysed by homoserine dehydrogenase: thrA (tll0277). Alternatively: L-Homoserine + NADP+ <=> L-Aspartate 4-semialdehyde + NADPH + H+ (R01775, EC 1.1.1.3). Catalysed by homoserine dehydrogenase: thrA.
(4) L-Homoserine <=> O-Phospho-L-homoserine. ATP + L-Homoserine <=> ADP + O-Phospho-L-homoserine (R01771, EC 2.7.1.39). Catalysed by homoserine kinase: thrB (tlr1765).
(5) O-Phospho-L-homoserine <=> L-Threonine. O-Phospho-L-homoserine + H2O <=> L-Threonine + Orthophosphate (R01466, EC 4.2.3.1). Catalysed by threonine synthase: thrC (tll1227), thrC (tlr0982).

Reaction sequence 14:
(1) Ammonia <=> L-Glutamine. ATP + L-Glutamate + Ammonia <=> ADP + Orthophosphate + L-Glutamine (R00253, EC 6.3.1.2). Catalysed by glutamine synthetase: glnA (tll1588).
(2) L-Glutamine <=> Carbamoyl phosphate. 2 ATP + L-Glutamine + HCO3- + H2O <=> 2 ADP + Orthophosphate + L-Glutamate + Carbamoyl phosphate (R00575, EC 6.3.5.5). Catalysed by carbamoyl-phosphate synthase large subunit: pyrA (tll2332); carbamoyl-phosphate synthase small subunit: tll0760.
(3) Carbamoyl phosphate <=> L-Citrulline. Carbamoyl phosphate + L-Ornithine <=> Orthophosphate + L-Citrulline (R01398, EC 2.1.3.3). Catalysed by ornithine carbamoyltransferase: argF (tll1106).
(4) L-Citrulline <=> N-(L-Arginino)succinate. ATP + L-Citrulline + L-Aspartate <=> AMP + Diphosphate + N-(L-Arginino)succinate (R01954, EC 6.3.4.5). Catalysed by argininosuccinate synthase: argG (tlr0712).
(5) N-(L-Arginino)succinate <=> L-Arginine. N-(L-Arginino)succinate <=> Fumarate + L-Arginine (R01086, EC 4.3.2.1). Catalysed by argininosuccinate lyase: argH (tll0366).
(6) L-Arginine <=> CO2 + Ammonia. L-Arginine + 2 H2O <=> L-Ornithine + CO2 + 2 Ammonia (R13308, EC 3.5.3.27). Catalysed by arginine dihydrolase / ornithine cyclodeaminase: ORF_ID:tll0507 (tll0507).

Reaction sequence 15:
(1) L-Glutamate <=> N-Acetyl-L-glutamate. Acetyl-CoA + L-Glutamate <=> CoA + N-Acetyl-L-glutamate (R00259, EC 2.3.1.1). Catalysed by glutamate N-acetyltransferase / amino-acid N-acetyltransferase: argJ (tll1911).
(2) N-Acetyl-L-glutamate <=> N-Acetyl-L-glutamate 5-phosphate. ATP + N-Acetyl-L-glutamate <=> ADP + N-Acetyl-L-glutamate 5-phosphate (R02649, EC 2.7.2.8). Catalysed by acetylglutamate kinase: argB (tll1408).
(3) N-Acetyl-L-glutamate 5-phosphate <=> N-Acetyl-L-glutamate 5-semialdehyde. N-Acetyl-L-glutamate 5-semialdehyde + Orthophosphate + NADP+ <=> N-Acetyl-L-glutamate 5-phosphate + NADPH + H+ (R03443, EC 1.2.1.38). Catalysed by N-acetyl-gamma-glutamyl-phosphate reductase: argC (tll2219).
(4) N-Acetyl-L-glutamate 5-semialdehyde <=> N-Acetylornithine. N-Acetylornithine + 2-Oxoglutarate <=> N-Acetyl-L-glutamate 5-semialdehyde + L-Glutamate (R02283, EC 2.6.1.11). Catalysed by acetylornithine/N-succinyldiaminopimelate aminotransferase: argD (tlr1328).
(5) N-Acetylornithine <=> L-Ornithine. N-Acetylornithine + L-Glutamate <=> L-Ornithine + N-Acetyl-L-glutamate (R02282, EC 2.3.1.35). Catalysed by glutamate N-acetyltransferase / amino-acid N-acetyltransferase: argJ.

Reaction sequence 16:
(1) IMP <=> Xanthosine 5'-phosphate. IMP + NAD+ + H2O <=> Xanthosine 5'-phosphate + NADH + H+ (R01130, EC 1.1.1.205). Catalysed by IMP dehydrogenase: tll2190.
(2) Xanthosine 5'-phosphate <=> GMP. ATP + Xanthosine 5'-phosphate + Ammonia <=> AMP + Diphosphate + GMP (R01230, EC 6.3.5.2). Catalysed by GMP synthase (glutamine-hydrolysing): guaA (tll2418). Alternatively: ATP + Xanthosine 5'-phosphate + L-Glutamine + H2O <=> AMP + Diphosphate + GMP + L-Glutamate (R01231, EC 6.3.5.2). Catalysed by GMP synthase (glutamine-hydrolysing): guaA.
(3) GMP <=> GDP. ATP + GMP <=> ADP + GDP (R00332, EC 2.7.4.8). Catalysed by guanylate kinase: tll0054.
(4) GDP <=> GTP. ATP + GDP <=> ADP + GTP (R00330, EC 2.7.4.6). Catalysed by nucleoside-diphosphate kinase: tlr0267.

Reaction sequence 17:
(1) UMP <=> UDP. ATP + UMP <=> ADP + UDP (R00158, EC 2.7.4.22). Catalysed by uridylate kinase: pyrH (tll0260).
(2) UDP <=> UTP. ATP + UDP <=> ADP + UTP (R00156, EC 2.7.4.6). Catalysed by nucleoside-diphosphate kinase: tlr0267.
(3) UTP <=> CTP. ATP + UTP + Ammonia <=> ADP + Orthophosphate + CTP (R00571, EC 6.3.4.2). Catalysed by CTP synthase: pyrG (tll0768). Alternatively: ATP + UTP + L-Glutamine + H2O <=> ADP + Orthophosphate + CTP + L-Glutamate (R00573, EC 6.3.4.2). Catalysed by CTP synthase: pyrG.
(4) CTP <=> CDP. ATP + CDP <=> ADP + CTP (R00570, EC 2.7.4.6). Catalysed by nucleoside-diphosphate kinase: tlr0267.

Reaction sequence 18:
(1) Oxaloacetate + Acetyl-CoA <=> Citrate. Citrate + CoA <=> Acetyl-CoA + H2O + Oxaloacetate (R00351, EC 2.3.3.5). Catalysed by 2-methylcitrate synthase: tlr2393.
(2) Citrate <=> Isocitrate. Citrate <=> cis-Aconitate + H2O (R01325, EC 4.2.1.3). Catalysed by aconitate hydratase 2 / 2-methylisocitrate dehydratase: tlr0693. Then: Isocitrate <=> cis-Aconitate + H2O (R01900, EC 4.2.1.3). Catalysed by aconitate hydratase 2 / 2-methylisocitrate dehydratase: tlr0693. Alternatively: Citrate <=> Isocitrate (R01324, EC 4.2.1.3). Catalysed by aconitate hydratase 2 / 2-methylisocitrate dehydratase: tlr0693.
(3) Isocitrate <=> 2-Oxoglutarate. Isocitrate + NAD+ <=> 2-Oxoglutarate + CO2 + NADH + H+ (R00709, EC 1.1.1.41). Catalysed by isocitrate dehydrogenase (NAD+): tlr0302.

Reaction sequence 19:
(1) L-Aspartate <=> Iminoaspartate. L-Aspartate + Oxygen <=> Iminoaspartate + Hydrogen peroxide (R00481, EC 1.4.3.16). Catalysed by L-aspartate oxidase: nadB (tll2408).
(2) Iminoaspartate <=> Quinolinate. Quinolinate + 2 H2O + Orthophosphate <=> Iminoaspartate + Glycerone phosphate (R04292, EC 2.5.1.72). Catalysed by quinolinate synthase: nadA (tll0231).
(3) Quinolinate <=> Nicotinate D-ribonucleotide. Nicotinate D-ribonucleotide + Diphosphate + CO2 <=> Quinolinate + 5-Phospho-alpha-D-ribose 1-diphosphate (R03348, EC 2.4.2.19). Catalysed by nicotinate-nucleotide pyrophosphorylase (carboxylating): nadC (tll1713).
(4) Nicotinate D-ribonucleotide <=> Deamino-NAD+. ATP + Nicotinate D-ribonucleotide <=> Diphosphate + Deamino-NAD+ (R03005, EC 2.7.7.18). Catalysed by nicotinate-nucleotide adenylyltransferase: ORF_ID:tlr1178 (tlr1178).
(5) Deamino-NAD+ <=> NAD+. ATP + Deamino-NAD+ + L-Glutamine + H2O <=> AMP + Diphosphate + NAD+ + L-Glutamate (R00257, EC 6.3.5.1). Catalysed by NAD+ synthase (glutamine-hydrolysing): tlr1180.

Reaction sequence 20:
(1) Pantothenate <=> D-4'-Phosphopantothenate. ATP + Pantothenate <=> ADP + D-4'-Phosphopantothenate (R03018, EC 2.7.1.33). Catalysed by type III pantothenate kinase: ORF_ID:tll1149 (tll1149).
(2) D-4'-Phosphopantothenate <=> (R)-4'-Phosphopantothenoyl-L-cysteine. CTP + D-4'-Phosphopantothenate + L-Cysteine <=> CMP + Diphosphate + (R)-4'-Phosphopantothenoyl-L-cysteine (R04231, EC 6.3.2.5). Catalysed by phosphopantothenoylcysteine decarboxylase / phosphopantothenate---cysteine ligase: ORF_ID:tll2467 (tll2467).
(3) (R)-4'-Phosphopantothenoyl-L-cysteine <=> Pantetheine 4'-phosphate. (R)-4'-Phosphopantothenoyl-L-cysteine <=> Pantetheine 4'-phosphate + CO2 (R03269, EC 4.1.1.36). Catalysed by phosphopantothenoylcysteine decarboxylase / phosphopantothenate---cysteine ligase: ORF_ID:tll2467.
(4) Pantetheine 4'-phosphate <=> Dephospho-CoA. ATP + Pantetheine 4'-phosphate <=> Diphosphate + Dephospho-CoA (R03035, EC 2.7.7.3). Catalysed by pantetheine-phosphate adenylyltransferase: tlr1165.
(5) Dephospho-CoA <=> CoA. ATP + Dephospho-CoA <=> ADP + CoA (R00130, EC 2.7.1.24). Catalysed by dephospho-CoA kinase: ORF_ID:tlr0898 (tlr0898).

Reaction sequence 21:
(1) Pimeloyl-[acyl-carrier protein] <=> 8-Amino-7-oxononanoate. Pimeloyl-[acyl-carrier protein] + L-Alanine <=> 8-Amino-7-oxononanoate + Acyl-carrier protein + CO2 (R10124, EC 2.3.1.47). Catalysed by 8-amino-7-oxononanoate synthase: bioF (tlr1331).
(2) New starting compound: Pimeloyl-CoA <=> 8-Amino-7-oxononanoate. Pimeloyl-CoA + L-Alanine <=> 8-Amino-7-oxononanoate + CoA + CO2 (R03210, EC 2.3.1.47). Catalysed by 8-amino-7-oxononanoate synthase: bioF.
(3) 8-Amino-7-oxononanoate <=> 7,8-Diaminononanoate. S-Adenosyl-L-methionine + 8-Amino-7-oxononanoate <=> S-Adenosyl-4-methylthio-2-oxobutanoate + 7,8-Diaminononanoate (R03231, EC 2.6.1.62). Catalysed by adenosylmethionine---8-amino-7-oxononanoate aminotransferase: tll1935.
(4) 7,8-Diaminononanoate <=> Dethiobiotin. ATP + 7,8-Diaminononanoate + CO2 <=> ADP + Orthophosphate + Dethiobiotin (R03182, EC 6.3.3.3). Catalysed by dethiobiotin synthetase: ORF_ID:tlr0206 (tlr0206).
(5) Dethiobiotin <=> Biotin. Dethiobiotin + Sulfur donor + 2 S-Adenosyl-L-methionine + 2 e- + 2 H+ <=> Biotin + 2 L-Methionine + 2 5'-Deoxyadenosine (R01078, EC 2.8.1.6). Catalysed by biotin synthase: bioB (tll0661).

Reaction sequence 22:
(1) IMP <=> N6-(1,2-Dicarboxyethyl)-AMP. GTP + IMP + L-Aspartate <=> GDP + Orthophosphate + N6-(1,2-Dicarboxyethyl)-AMP (R01135, EC 6.3.4.4). Catalysed by adenylosuccinate synthase: purA (tll0531).
(2) N6-(1,2-Dicarboxyethyl)-AMP <=> AMP. N6-(1,2-Dicarboxyethyl)-AMP <=> Fumarate + AMP (R01083, EC 4.3.2.2). Catalysed by adenylosuccinate lyase: purB.
(3) AMP <=> ADP. ATP + AMP <=> 2 ADP (R00127, EC 2.7.4.3). Catalysed by adenylate kinase: tlr0100.
(4) ADP <=> ATP. ATP + NDP <=> ADP + Nucleoside triphosphate (R00331, EC 2.7.4.6). Catalysed by nucleoside-diphosphate kinase: tlr0267.

Reaction sequence 23:
(1) Sulfate <=> Adenylyl sulfate. ATP + Sulfate <=> Diphosphate + Adenylyl sulfate (R00529, EC 2.7.7.4). Catalysed by sulfate adenylyltransferase: tll1044.
(2) Adenylyl sulfate <=> 3'-Phosphoadenylyl sulfate. ATP + Adenylyl sulfate <=> ADP + 3'-Phosphoadenylyl sulfate (R00509, EC 2.7.1.25). Catalysed by adenylylsulfate kinase: cysC2 (tlr1341), cysC1 (tlr2312).
(3) 3'-Phosphoadenylyl sulfate <=> Sulfite. Thioredoxin + 3'-Phosphoadenylyl sulfate <=> Thioredoxin disulfide + Sulfite + Adenosine 3',5'-bisphosphate (R02021, EC 1.8.4.8). Catalysed by phosphoadenosine phosphosulfate reductase: cysH (tll1035).
(4) Sulfite <=> Hydrogen sulfide. Hydrogen sulfide + 6 Oxidized ferredoxin + 3 H2O <=> Sulfite + 6 Reduced ferredoxin + 6 H+ (R00859, EC 1.8.7.1). Catalysed by sulfite reductase (ferredoxin): sir (tlr0339).

Reaction sequence 24:
(1) Glycine + Lipoylprotein <=> [Protein]-S8-aminomethyldihydrolipoyllysine + CO2 (R03425, EC 1.4.4.2). Catalysed by glycine cleavage system P protein (glycine dehydrogenase): tll1603.
(2) [Protein]-S8-aminomethyldihydrolipoyllysine + Tetrahydrofolate <=> Dihydrolipoylprotein + 5,10-Methylenetetrahydrofolate + Ammonia (R04125, EC 2.1.2.10). Catalysed by glycine cleavage system T protein (aminomethyltransferase): ORF_ID:tll0745 (tll0745).
(3) Dihydrolipoylprotein <=> Lipoylprotein. Dihydrolipoylprotein + NAD+ <=> Lipoylprotein + NADH + H+ (R03815, EC 1.8.1.4). Catalysed by dihydrolipoyl dehydrogenase: tll0868.
(4) From the substrate of step 2: Glycine + Tetrahydrofolate <=> Ammonia + 5,10-Methylenetetrahydrofolate. Glycine + Tetrahydrofolate + NAD+ <=> 5,10-Methylenetetrahydrofolate + Ammonia + CO2 + NADH + H+ (R01221, EC 1.4.1.27). Catalysed by glycine cleavage system P protein (glycine dehydrogenase): tll1603; dihydrolipoyl dehydrogenase: tll0868; glycine cleavage system T protein (aminomethyltransferase): ORF_ID:tll0745; glycine cleavage system H protein: tlr1678.

Reaction sequence 25:
(1) 3-Methyl-2-oxobutanoic acid + Acetyl-CoA <=> alpha-Isopropylmalate. alpha-Isopropylmalate + CoA <=> Acetyl-CoA + 3-Methyl-2-oxobutanoic acid + H2O (R01213, EC 2.3.3.13). Catalysed by 2-isopropylmalate synthase: leuA (tll1397), tlr0850.
(2) alpha-Isopropylmalate => (2R,3S)-3-Isopropylmalate. alpha-Isopropylmalate <=> 2-Isopropylmaleate + H2O (R03968, EC 4.2.1.33). Catalysed by 3-isopropylmalate/(R)-2-methylmalate dehydratase large subunit: leuC (tlr0909); 3-isopropylmalate/(R)-2-methylmalate dehydratase small subunit: tlr1234. Then: (2R,3S)-3-Isopropylmalate <=> 2-Isopropylmaleate + H2O (R04001, EC 4.2.1.33). Catalysed by 3-isopropylmalate/(R)-2-methylmalate dehydratase large subunit: leuC; 3-isopropylmalate/(R)-2-methylmalate dehydratase small subunit: tlr1234.
(3) (2R,3S)-3-Isopropylmalate <=> 4-Methyl-2-oxopentanoate. (2R,3S)-3-Isopropylmalate + NAD+ <=> (2S)-2-Isopropyl-3-oxosuccinate + NADH + H+ (R04426, EC 1.1.1.85). Catalysed by 3-isopropylmalate dehydrogenase: leuB (tlr1600). Then: 4-Methyl-2-oxopentanoate + CO2 <=> (2S)-2-Isopropyl-3-oxosuccinate (R01652). Non-enzymatic.

Reaction sequence 26 (genes listed for only part of it):
(1) Acetyl-CoA <=> Malonyl-CoA. ATP + Acetyl-CoA + HCO3- <=> ADP + Orthophosphate + Malonyl-CoA (R00742, EC 6.4.1.2). Catalysed by acetyl-CoA carboxylase, biotin carboxylase subunit: accC (tlr1808); acetyl-CoA carboxylase carboxyl transferase subunit alpha: accA (tll1311); acetyl-CoA carboxylase carboxyl transferase subunit beta: accD (tlr1643); acetyl-CoA carboxylase biotin carboxyl carrier protein: accB (tlr1295).
(2) Malonyl-CoA <=> Malonyl-[acyl-carrier protein]. Malonyl-CoA + Acyl-carrier protein <=> CoA + Malonyl-[acyl-carrier protein] (R01626, EC 2.3.1.39). Catalysed by [acyl-carrier-protein] S-malonyltransferase: fabD (tlr0041).
(3) From the substrate of step 1: Acetyl-CoA <=> Acetyl-[acyl-carrier protein]. Reaction R01624. No gene is listed for this step.
(4) Acetyl-[acyl-carrier protein] + Malonyl-[acyl-carrier protein] <=> Acetoacetyl-[acp]. Reaction R04355 (tll1871, tlr0622), as in step 1 of reaction sequence 1.
- Alternative to steps 3-4: Acetyl-CoA + Malonyl-[acyl-carrier protein] <=> Acetoacetyl-[acp]. Acetyl-CoA + Malonyl-[acyl-carrier protein] <=> Acetoacetyl-[acp] + CoA + CO2 (R10707, EC 2.3.1.180). Catalysed by 3-oxoacyl-[acyl-carrier-protein] synthase III: fabH (tlr0845).

Reaction sequence 27:
(1) D-Glucose 1-phosphate <=> dTDP-glucose. dTTP + D-Glucose 1-phosphate <=> Diphosphate + dTDP-glucose (R02328, EC 2.7.7.24). Catalysed by glucose-1-phosphate thymidylyltransferase: rfbA (tll0457).
(2) dTDP-glucose <=> dTDP-4-oxo-6-deoxy-D-glucose. dTDP-glucose <=> dTDP-4-oxo-6-deoxy-D-glucose + H2O (R06513, EC 4.2.1.46). Catalysed by dTDP-glucose 4,6-dehydratase: rfbB (tll0458).
(3) dTDP-4-oxo-6-deoxy-D-glucose <=> dTDP-4-dehydro-beta-L-rhamnose (R06514, EC 5.1.3.13). Catalysed by dTDP-4-dehydrorhamnose 3,5-epimerase: rfbC (tll0456).
(4) dTDP-4-dehydro-beta-L-rhamnose <=> dTDP-L-rhamnose. dTDP-L-rhamnose + NADP+ <=> dTDP-4-dehydro-beta-L-rhamnose + NADPH + H+ (R02777, EC 1.1.1.133). Catalysed by dTDP-4-dehydrorhamnose reductase: rfbD (tlr0951).

Reaction sequence 28 (genes listed for only part of it):
(1) D-Glucose 1-phosphate <=> UDP-glucose. UTP + D-Glucose 1-phosphate <=> Diphosphate + UDP-glucose (R00289, EC 2.7.7.9). Catalysed by UTP---glucose-1-phosphate uridylyltransferase: tlr0611.
(2) UDP-glucose <=> Amylose. Reaction R00292. No gene is listed for this step.
(3) From the substrate of step 1: D-Glucose 1-phosphate <=> ADP-glucose. ATP + D-Glucose 1-phosphate <=> Diphosphate + ADP-glucose (R00948, EC 2.7.7.27). Catalysed by glucose-1-phosphate adenylyltransferase: tlr1287.
(4) ADP-glucose <=> Amylose. ADP-glucose + Amylose <=> ADP + Amylose (R02421, EC 2.4.1.21). Catalysed by starch synthase: glgA (tll0763).
(5) Amylose <=> Starch (R02110, EC 2.4.1.18). Catalysed by 1,4-alpha-glucan branching enzyme: glgB (tll0578); 1,4-alpha-glucan branching enzyme: ORF_ID:tll1974 (tll1974).

Reaction sequence 29:
(1) Octanoyl-[acp] <=> [Lipoyl-carrier protein E2]-N6-octanoyl-L-lysine. Octanoyl-[acp] + Lipoyl-carrier protein E2 <=> [Lipoyl-carrier protein E2]-N6-octanoyl-L-lysine + Acyl-carrier protein (R12427, EC 2.3.1.181). Catalysed by lipoyl(octanoyl) transferase: tll0832.
(2) [Lipoyl-carrier protein E2]-N6-octanoyl-L-lysine <=> Enzyme N6-(dihydrolipoyl)lysine. [Lipoyl-carrier protein E2]-N6-octanoyl-L-lysine + [Fe-S] cluster scaffold protein carrying a [4Fe-4S]2+ cluster + 2 S-Adenosyl-L-methionine + 2 Reduced [2Fe-2S] ferredoxin + 8 H+ <=> Enzyme N6-(dihydrolipoyl)lysine + [Fe-S] cluster scaffold protein + 2 Hydrogen sulfide + 4 Fe2+ + 2 L-Methionine + 2 5'-Deoxyadenosine + 2 Oxidized [2Fe-2S] ferredoxin (R12423, EC 2.8.1.8). Catalysed by lipoyl synthase: tll0574, tlr0613.
(3) From the substrate of step 1: Octanoyl-[acp] <=> [Glycine cleavage system H]-N6-octanoyl-L-lysine. Octanoyl-[acp] + Glycine cleavage system H <=> [Glycine cleavage system H]-N6-octanoyl-L-lysine + Acyl-carrier protein (R12428, EC 2.3.1.181). Catalysed by lipoyl(octanoyl) transferase: tll0832.
(4) [Glycine cleavage system H]-N6-octanoyl-L-lysine <=> Dihydrolipoylprotein. [Glycine cleavage system H]-N6-octanoyl-L-lysine + [Fe-S] cluster scaffold protein carrying a [4Fe-4S]2+ cluster + 2 S-Adenosyl-L-methionine + 2 Reduced [2Fe-2S] ferredoxin + 8 H+ <=> Dihydrolipoylprotein + [Fe-S] cluster scaffold protein + 2 Hydrogen sulfide + 4 Fe2+ + 2 L-Methionine + 2 5'-Deoxyadenosine + 2 Oxidized [2Fe-2S] ferredoxin (R12424, EC 2.8.1.8). Catalysed by lipoyl synthase: tll0574, tlr0613.

Reaction sequence 30:
(1) Lycopene <=> gamma-Carotene (R05341, EC 5.5.1.19). Catalysed by lycopene cyclase CruA: ORF_ID:tlr1139 (tlr1139).
(2) gamma-Carotene <=> beta-Carotene (R03824, EC 5.5.1.19). Catalysed by lycopene cyclase CruA: ORF_ID:tlr1139.
(3) beta-Carotene => beta-Cryptoxanthin. beta-Carotene + 2 Reduced ferredoxin + H+ + Oxygen <=> beta-Cryptoxanthin + 2 Oxidized ferredoxin + H2O (R07558, EC 1.14.13.-). Catalysed by beta-carotene hydroxylase: crtR (tlr1900).
(4) beta-Cryptoxanthin => Zeaxanthin. beta-Cryptoxanthin + 2 Reduced ferredoxin + H+ + Oxygen <=> Zeaxanthin + 2 Oxidized ferredoxin + H2O (R07559, EC 1.14.13.-). Catalysed by beta-carotene hydroxylase: crtR.

Reaction sequence 31:
(1) Dimethylallyl diphosphate + Isopentenyl diphosphate <=> Geranyl diphosphate. Dimethylallyl diphosphate + Isopentenyl diphosphate <=> Diphosphate + Geranyl diphosphate (R01658, EC 2.5.1.1). Catalysed by geranylgeranyl diphosphate synthase, type II: crtE (tll0020).
(2) Geranyl diphosphate + Isopentenyl diphosphate <=> trans,trans-Farnesyl diphosphate. Geranyl diphosphate + Isopentenyl diphosphate <=> Diphosphate + trans,trans-Farnesyl diphosphate (R02003, EC 2.5.1.10). Catalysed by geranylgeranyl diphosphate synthase, type II: crtE.
(3) trans,trans-Farnesyl diphosphate + Isopentenyl diphosphate <=> Geranylgeranyl diphosphate. trans,trans-Farnesyl diphosphate + Isopentenyl diphosphate <=> Diphosphate + Geranylgeranyl diphosphate (R02061, EC 2.5.1.29). Catalysed by geranylgeranyl diphosphate synthase, type II: crtE.

Reaction sequence 32:
(1) L-Glutamate <=> L-Glutamyl 5-phosphate. ATP + L-Glutamate <=> ADP + L-Glutamyl 5-phosphate (R00239, EC 2.7.2.11). Catalysed by glutamate 5-kinase: proB (tll2118).
(2) L-Glutamyl 5-phosphate <=> L-Glutamate 5-semialdehyde. L-Glutamate 5-semialdehyde + Orthophosphate + NADP+ <=> L-Glutamyl 5-phosphate + NADPH + H+ (R03313, EC 1.2.1.41). Catalysed by glutamate-5-semialdehyde dehydrogenase: proA (tlr0764), ORF_ID:tlr1710 (tlr1710).
(3) L-Glutamate 5-semialdehyde <=> (S)-1-Pyrroline-5-carboxylate. L-Glutamate 5-semialdehyde <=> (S)-1-Pyrroline-5-carboxylate + H2O (R03314). Non-enzymatic.
(4) (S)-1-Pyrroline-5-carboxylate <=> L-Proline. L-Proline + NADP+ <=> (S)-1-Pyrroline-5-carboxylate + NADPH + H+ (R01251, EC 1.5.1.2). Catalysed by pyrroline-5-carboxylate reductase: proC (tlr1217).

Reaction sequence 33:
(1) D-Glucose 1-phosphate <=> UDP-glucose. Reaction R00289 (tlr0611), as in step 1 of reaction sequence 28.
(2) UDP-glucose <=> UDP-6-sulfoquinovose. UDP-glucose + Sulfite <=> UDP-6-sulfoquinovose + H2O (R05775, EC 3.13.1.1). Catalysed by UDP-sulfoquinovose synthase: tll0398.
(3) UDP-6-sulfoquinovose + 1,2-Diacyl-sn-glycerol <=> Sulfoquinovosyldiacylglycerol. UDP-6-sulfoquinovose + 1,2-Diacyl-sn-glycerol <=> Sulfoquinovosyldiacylglycerol + UDP (R06867). Catalysed by sulfoquinovosyltransferase: tll0418.

Reaction sequence 34:
(1) D-Fructose 6-phosphate <=> D-Mannose 6-phosphate. D-Mannose 6-phosphate <=> D-Fructose 6-phosphate (R00772, EC 5.3.1.8). Catalysed by mannose-1-phosphate guanylyltransferase / mannose-6-phosphate isomerase: tlr0018.
(2) D-Mannose 6-phosphate <=> D-Mannose 1-phosphate (R01818, EC 5.4.2.8). Catalysed by mannose-1-phosphate guanylyltransferase / phosphomannomutase: tlr0436.
(3) D-Mannose 1-phosphate <=> GDP-mannose. GTP + D-Mannose 1-phosphate <=> Diphosphate + GDP-mannose (R00885, EC 2.7.7.13). Catalysed by mannose-1-phosphate guanylyltransferase / mannose-6-phosphate isomerase: tlr0018; mannose-1-phosphate guanylyltransferase / phosphomannomutase: tlr0436.

Reaction sequence 35:
(1) L-Serine <=> O-Acetyl-L-serine. L-Serine + Acetyl-CoA <=> O-Acetyl-L-serine + CoA (R00586, EC 2.3.1.30). Catalysed by serine O-acetyltransferase: cysE (tlr0851).
(2) O-Acetyl-L-serine + Hydrogen sulfide <=> L-Cysteine. O-Acetyl-L-serine + Hydrogen sulfide <=> L-Cysteine + Acetate (R00897, EC 2.5.1.47). Catalysed by cysteine synthase: cysM (tll2311), cysK (tlr0504).

Reaction sequence 36:
(1) Nitrate <=> Nitrite. Nitrite + H2O + 2 Oxidized ferredoxin <=> Nitrate + 2 Reduced ferredoxin (R00791, EC 1.7.7.2). Catalysed by ferredoxin-nitrate reductase: narB (tlr1355).
(2) Nitrite <=> Ammonia. Ammonia + 2 H2O + 6 Oxidized ferredoxin <=> Nitrite + 6 Reduced ferredoxin + 6 H+ (R00790, EC 1.7.7.1). Catalysed by ferredoxin-nitrite reductase: nirA (tlr1349).

Reaction sequence 37:
(1) L-Proline <=> (S)-1-Pyrroline-5-carboxylate. L-Proline + Quinone <=> (S)-1-Pyrroline-5-carboxylate + Hydroquinone (R01253, EC 1.5.5.2). Catalysed by RHH-type transcriptional regulator, proline utilization regulon repressor / proline dehydrogenase / delta 1-pyrroline-5-carboxylate dehydrogenase: putA (tlr0416).
(2) (S)-1-Pyrroline-5-carboxylate <=> L-Glutamate 5-semialdehyde. L-Glutamate 5-semialdehyde <=> (S)-1-Pyrroline-5-carboxylate + H2O (R03314). Non-enzymatic.
(3) L-Glutamate 5-semialdehyde <=> L-Glutamate. L-Glutamate 5-semialdehyde + NADP+ + H2O <=> L-Glutamate + NADPH + H+ (R13148, EC 1.2.1.88). Catalysed by RHH-type transcriptional regulator, proline utilization regulon repressor / proline dehydrogenase / delta 1-pyrroline-5-carboxylate dehydrogenase: putA.

Reaction sequence 38:
(1) GDP-mannose <=> GDP-4-dehydro-6-deoxy-D-mannose. GDP-mannose <=> GDP-4-dehydro-6-deoxy-D-mannose + H2O (R00888, EC 4.2.1.47). Catalysed by GDPmannose 4,6-dehydratase: tll0634.
(2) GDP-4-dehydro-6-deoxy-D-mannose <=> GDP-L-fucose. GDP-L-fucose + NADP+ <=> GDP-4-dehydro-6-deoxy-D-mannose + NADPH + H+ (R05692, EC 1.1.1.271). Catalysed by GDP-L-fucose synthase: tll0633.

Reaction sequence 39:
(1) UDP-glucose <=> UDP-glucuronate. UDP-glucose + H2O + 2 NAD+ <=> UDP-glucuronate + 2 NADH + 2 H+ (R00286, EC 1.1.1.22). Catalysed by UDPglucose 6-dehydrogenase: tll0664.
(2) UDP-glucuronate <=> UDP-D-galacturonate (R01385, EC 5.1.3.6). Catalysed by UDP-glucuronate 4-epimerase: tll1200.

Reaction sequence 40 (genes listed for only part of it):
(1) Uroporphyrinogen III <=> Precorrin 2. 2 S-Adenosyl-L-methionine + Uroporphyrinogen III <=> 2 S-Adenosyl-L-homocysteine + Precorrin 2 (R03194, EC 2.1.1.107). Catalysed by uroporphyrin-III C-methyltransferase: cobA (tlr0144); uroporphyrinogen III methyltransferase / synthase: hemD.
(2) Precorrin 2 <=> Sirohydrochlorin. Reaction R03947. No gene is listed for this step.

Name of this pathway: Metabolic pathways - Thermosynechococcus vestitus
KEGG pathway tel01100
